One subsystem of 295405.11 (emmamglass/PATHGENN), a genome-scale metabolic model of Bacteroides fragilis YCH46: 7 reactions and 13 genes.
The model file names no subsystems; reactions are grouped by the subsystem or pathway that their identifiers have in BiGG, VMH, KEGG or MetaCyc, so a group may be only a fragment of its pathway.
Identifiers like bfg:BF638R_4358 are KEGG genes, often of other species, which seem to stand in for this genome's matching genes.

- S-Adenosyl-L-methionine + Caffeoyl-CoA <-> S-Adenosyl-homocysteine + Feruloyl-CoA + H+ in the cytosol. Caffeoyl-CoA O-methyltransferase (EC 2.1.1.104), encoded by bfg:BF638R_4358.
- Phenylpyruvate + L-Glutamate <-> L-Phenylalanine + 2-Oxoglutarate in the cytosol. Phenylalanine Transaminase (EC 2.6.1.1, 2.6.1.5, 2.6.1.57), encoded by bfr:BF1588 or bfr:BF3188 or pfm:Pyrfu_0606 or bfr:BF0595.
- 2-Phenylacetamide + H2O + H+ <-> PACT + NH3 in the cytosol. 2-phenylacetamide amidohydrolase (EC 3.5.1.4), encoded by vei:Veis_0353 or lagg:B0E33_10030.
- ATP + CoA + PACT -> PPi + AMP + 2 H+ + Phenylacetyl-CoA in the cytosol. Phenylacetate-Coa Ligase (EC 6.2.1.30), encoded by dalk:DSCA_28400 or dov:DSCO28_35770 or bfr:BF1693 or bfr:BF2619.
- Phenylacetyl-CoA + H2O -> 2-phenylacetate + CoA + H+ in the cytosol. R09840 (EC 3.1.2.-), encoded by bfr:BF0195.
- (5Z)-7-carboxy-3-oxohept-5-enoyl-CoA + CoA <-> 5-Carboxy-2-pentenoyl-CoA + Acetyl-CoA in the cytosol. 3-oxo-5,6-dehydrosuberyl-CoA thiolase (EC 2.3.1.16), encoded by aalg:AREALGSMS7_02917.
- 2-Oxepin-2(3H)-ylideneacetyl-CoA -> 2-(1,2-Epoxy-1,2-dihydrophenyl)acetyl-CoA in the cytosol. 2-(1,2-Epoxy-1,2-Dihydrophenyl)Acetyl-Coa Isomerase (EC 5.3.3.18), encoded by aalg:AREALGSMS7_02917.

Genes: bfg:BF638R_4358, bfr:BF0195, bfr:BF1588, bfr:BF3188, pfm:Pyrfu_0606, bfr:BF0595, vei:Veis_0353, lagg:B0E33_10030, dalk:DSCA_28400, dov:DSCO28_35770, bfr:BF1693, bfr:BF2619, aalg:AREALGSMS7_02917

Subsystem: Phenylalanine metabolism